Lipid Metabolism in an organism or community that the file does not name
Subsystem of SRR9221913.asm1 (Gibbons-Lab/2021_microbiome_course_data), a genome-scale metabolic model of an organism or community that the file does not name. It holds 4 reactions and 1 gene.
The model file names no subsystems; reactions are grouped by the subsystem or pathway that their identifiers have in BiGG, VMH, KEGG or MetaCyc, so a group may be only a fragment of its pathway.

1. 3-Methyl-2-oxopentanoate:lipoamide oxidoreductase(decarboxylating and acceptor-2-methylpropanoylating), EC 1.2.4.4
   (S)-3-Methyl-2-oxopentanoate + H+ + Lipoamide → S-(2-Methylbutanoyl)-dihydrolipoamide + CO2  (cytosol)

2. S-2-methylbutanoyl-CoA enzyme N6-dihydrolipoyllysine
   S-(2-Methylbutanoyl)-dihydrolipoamide + CoA ⇌ 2-Methylbutanoyl-CoA + Dihydrolipoamide  (cytosol)

3. Transport by Glut-5 Transporter into Extracellular Space
   D-Glucarate [extracellular space] ⇌ D-Glucarate [cytosol]

4. NAD diphosphatase, peroxisomal
   H2O + NAD+ ⇌ AMP + NMN + 2 H+  (cytosol)
   Genes: k141_52_147